Organism: Homo sapiens

Pathways:
Cardiolipin Biosynthesis CL(i-12:0/i-13:0/i-20:0/i-15:0) (SMP51647); Cardiolipin Biosynthesis CL(i-12:0/i-13:0/i-20:0/i-16:0) (SMP51648); Cardiolipin Biosynthesis CL(i-12:0/i-13:0/i-20:0/i-17:0) (SMP51649); Cardiolipin Biosynthesis CL(i-12:0/i-13:0/i-20:0/i-18:0) (SMP51650); Cardiolipin Biosynthesis CL(i-12:0/i-13:0/i-20:0/i-19:0) (SMP51651); Cardiolipin Biosynthesis CL(i-12:0/i-13:0/i-20:0/i-20:0) (SMP51652); Cardiolipin Biosynthesis CL(i-12:0/i-13:0/i-20:0/i-21:0) (SMP51653); Cardiolipin Biosynthesis CL(i-12:0/i-13:0/i-20:0/i-22:0) (SMP51654); Cardiolipin Biosynthesis CL(i-12:0/i-13:0/i-20:0/i-24:0) (SMP51655); Cardiolipin Biosynthesis CL(i-12:0/i-13:0/i-21:0/18:2(9Z,11Z)) (SMP51656); Cardiolipin Biosynthesis CL(i-12:0/i-13:0/i-21:0/a-13:0) (SMP51657); Cardiolipin Biosynthesis CL(i-12:0/i-13:0/i-21:0/a-15:0) (SMP51658); Cardiolipin Biosynthesis CL(i-12:0/i-13:0/i-21:0/a-17:0) (SMP51659); Cardiolipin Biosynthesis CL(i-12:0/i-13:0/i-21:0/a-21:0) (SMP51660); Cardiolipin Biosynthesis CL(i-12:0/i-13:0/i-21:0/a-25:0) (SMP51661); Cardiolipin Biosynthesis CL(i-12:0/i-13:0/i-21:0/i-12:0) (SMP51662); Cardiolipin Biosynthesis CL(i-12:0/i-13:0/i-21:0/i-13:0) (SMP51663); Cardiolipin Biosynthesis CL(i-12:0/i-13:0/i-21:0/i-14:0) (SMP51664); Cardiolipin Biosynthesis CL(i-12:0/i-13:0/i-21:0/i-15:0) (SMP51665); Cardiolipin Biosynthesis CL(i-12:0/i-13:0/i-21:0/i-16:0) (SMP51666); Cardiolipin Biosynthesis CL(i-12:0/i-13:0/i-21:0/i-17:0) (SMP51667); Cardiolipin Biosynthesis CL(i-12:0/i-13:0/i-21:0/i-18:0) (SMP51668); Cardiolipin Biosynthesis CL(i-12:0/i-13:0/i-21:0/i-19:0) (SMP51669); Cardiolipin Biosynthesis CL(i-12:0/i-13:0/i-21:0/i-20:0) (SMP51670); Cardiolipin Biosynthesis CL(i-12:0/i-13:0/i-21:0/i-21:0) (SMP51671); Cardiolipin Biosynthesis CL(i-12:0/i-13:0/i-21:0/i-22:0) (SMP51672); Cardiolipin Biosynthesis CL(i-12:0/i-13:0/i-21:0/i-24:0) (SMP51673); Cardiolipin Biosynthesis CL(i-12:0/i-13:0/i-22:0/18:2(9Z,11Z)) (SMP51674); Cardiolipin Biosynthesis CL(i-12:0/i-13:0/i-22:0/a-13:0) (SMP51675); Cardiolipin Biosynthesis CL(i-12:0/i-13:0/i-22:0/a-15:0) (SMP51676); Cardiolipin Biosynthesis CL(i-12:0/i-13:0/i-22:0/a-17:0) (SMP51677); Cardiolipin Biosynthesis CL(i-12:0/i-13:0/i-22:0/a-21:0) (SMP51678); Cardiolipin Biosynthesis CL(i-12:0/i-13:0/i-22:0/a-25:0) (SMP51679); Cardiolipin Biosynthesis CL(i-12:0/i-13:0/i-22:0/i-12:0) (SMP51680); Cardiolipin Biosynthesis CL(i-12:0/i-13:0/i-22:0/i-13:0) (SMP51681); Cardiolipin Biosynthesis CL(i-12:0/i-13:0/i-22:0/i-14:0) (SMP51682); Cardiolipin Biosynthesis CL(i-12:0/i-13:0/i-22:0/i-15:0) (SMP51683); Cardiolipin Biosynthesis CL(i-12:0/i-13:0/i-22:0/i-16:0) (SMP51684); Cardiolipin Biosynthesis CL(i-12:0/i-13:0/i-22:0/i-17:0) (SMP51685); Cardiolipin Biosynthesis CL(i-12:0/i-13:0/i-22:0/i-18:0) (SMP51686); Cardiolipin Biosynthesis CL(i-12:0/i-13:0/i-22:0/i-19:0) (SMP51687); Cardiolipin Biosynthesis CL(i-12:0/i-13:0/i-22:0/i-20:0) (SMP51688); Cardiolipin Biosynthesis CL(i-12:0/i-13:0/i-22:0/i-21:0) (SMP51689); Cardiolipin Biosynthesis CL(i-12:0/i-13:0/i-22:0/i-22:0) (SMP51690); Cardiolipin Biosynthesis CL(i-12:0/i-13:0/i-22:0/i-24:0) (SMP51691); Cardiolipin Biosynthesis CL(i-12:0/i-13:0/i-24:0/18:2(9Z,11Z)) (SMP51692); Cardiolipin Biosynthesis CL(i-12:0/i-13:0/i-24:0/a-13:0) (SMP51693); Cardiolipin Biosynthesis CL(i-12:0/i-13:0/i-24:0/a-15:0) (SMP51694); Cardiolipin Biosynthesis CL(i-12:0/i-13:0/i-24:0/a-17:0) (SMP51695); Cardiolipin Biosynthesis CL(i-12:0/i-13:0/i-24:0/a-21:0) (SMP51696); Cardiolipin Biosynthesis CL(i-12:0/i-13:0/i-24:0/a-25:0) (SMP51697); Cardiolipin Biosynthesis CL(i-12:0/i-13:0/i-24:0/i-12:0) (SMP51698); Cardiolipin Biosynthesis CL(i-12:0/i-13:0/i-24:0/i-13:0) (SMP51699); Cardiolipin Biosynthesis CL(i-12:0/i-13:0/i-24:0/i-14:0) (SMP51700); Cardiolipin Biosynthesis CL(i-12:0/i-13:0/i-24:0/i-15:0) (SMP51701); Cardiolipin Biosynthesis CL(i-12:0/i-13:0/i-24:0/i-16:0) (SMP51702); Cardiolipin Biosynthesis CL(i-12:0/i-13:0/i-24:0/i-17:0) (SMP51703); Cardiolipin Biosynthesis CL(i-12:0/i-13:0/i-24:0/i-18:0) (SMP51704); Cardiolipin Biosynthesis CL(i-12:0/i-13:0/i-24:0/i-19:0) (SMP51705); Cardiolipin Biosynthesis CL(i-12:0/i-13:0/i-24:0/i-20:0) (SMP51706); Cardiolipin Biosynthesis CL(i-12:0/i-13:0/i-24:0/i-21:0) (SMP51707); Cardiolipin Biosynthesis CL(i-12:0/i-13:0/i-24:0/i-22:0) (SMP51708); Cardiolipin Biosynthesis CL(i-12:0/i-13:0/i-24:0/i-24:0) (SMP51709); Cardiolipin Biosynthesis CL(i-12:0/i-14:0/18:2(9Z,11Z)/18:2(9Z,11Z)) (SMP51710); Cardiolipin Biosynthesis CL(i-12:0/i-14:0/18:2(9Z,11Z)/a-13:0) (SMP51711); Cardiolipin Biosynthesis CL(i-12:0/i-14:0/18:2(9Z,11Z)/a-15:0) (SMP51712); Cardiolipin Biosynthesis CL(i-12:0/i-14:0/18:2(9Z,11Z)/a-17:0) (SMP51713); Cardiolipin Biosynthesis CL(i-12:0/i-14:0/18:2(9Z,11Z)/a-21:0) (SMP51714); Cardiolipin Biosynthesis CL(i-12:0/i-14:0/18:2(9Z,11Z)/a-25:0) (SMP51715); Cardiolipin Biosynthesis CL(i-12:0/i-14:0/18:2(9Z,11Z)/i-12:0) (SMP51716); Cardiolipin Biosynthesis CL(i-12:0/i-14:0/18:2(9Z,11Z)/i-13:0) (SMP51717); Cardiolipin Biosynthesis CL(i-12:0/i-14:0/18:2(9Z,11Z)/i-14:0) (SMP51718); Cardiolipin Biosynthesis CL(i-12:0/i-14:0/18:2(9Z,11Z)/i-15:0) (SMP51719); Cardiolipin Biosynthesis CL(i-12:0/i-14:0/18:2(9Z,11Z)/i-16:0) (SMP51720); Cardiolipin Biosynthesis CL(i-12:0/i-14:0/18:2(9Z,11Z)/i-17:0) (SMP51721); Cardiolipin Biosynthesis CL(i-12:0/i-14:0/18:2(9Z,11Z)/i-18:0) (SMP51722); Cardiolipin Biosynthesis CL(i-12:0/i-14:0/18:2(9Z,11Z)/i-19:0) (SMP51723); Cardiolipin Biosynthesis CL(i-12:0/i-14:0/18:2(9Z,11Z)/i-20:0) (SMP51724); Cardiolipin Biosynthesis CL(i-12:0/i-14:0/18:2(9Z,11Z)/i-21:0) (SMP51725); Cardiolipin Biosynthesis CL(i-12:0/i-14:0/18:2(9Z,11Z)/i-22:0) (SMP51726); Cardiolipin Biosynthesis CL(i-12:0/i-14:0/18:2(9Z,11Z)/i-24:0) (SMP51727); Cardiolipin Biosynthesis CL(i-12:0/i-14:0/a-13:0/18:2(9Z,11Z)) (SMP51728); Cardiolipin Biosynthesis CL(i-12:0/i-14:0/a-13:0/a-13:0) (SMP51729); Cardiolipin Biosynthesis CL(i-12:0/i-14:0/a-13:0/a-15:0) (SMP51730); Cardiolipin Biosynthesis CL(i-12:0/i-14:0/a-13:0/a-17:0) (SMP51731); Cardiolipin Biosynthesis CL(i-12:0/i-14:0/a-13:0/a-21:0) (SMP51732); Cardiolipin Biosynthesis CL(i-12:0/i-14:0/a-13:0/a-25:0) (SMP51733); Cardiolipin Biosynthesis CL(i-12:0/i-14:0/a-13:0/i-12:0) (SMP51734); Cardiolipin Biosynthesis CL(i-12:0/i-14:0/a-13:0/i-13:0) (SMP51735); Cardiolipin Biosynthesis CL(i-12:0/i-14:0/a-13:0/i-14:0) (SMP51736); Cardiolipin Biosynthesis CL(i-12:0/i-14:0/a-13:0/i-15:0) (SMP51737); Cardiolipin Biosynthesis CL(i-12:0/i-14:0/a-13:0/i-16:0) (SMP51738); Cardiolipin Biosynthesis CL(i-12:0/i-14:0/a-13:0/i-17:0) (SMP51739); Cardiolipin Biosynthesis CL(i-12:0/i-14:0/a-13:0/i-18:0) (SMP51740); Cardiolipin Biosynthesis CL(i-12:0/i-14:0/a-13:0/i-19:0) (SMP51741); Cardiolipin Biosynthesis CL(i-12:0/i-14:0/a-13:0/i-20:0) (SMP51742); Cardiolipin Biosynthesis CL(i-12:0/i-14:0/a-13:0/i-21:0) (SMP51743); Cardiolipin Biosynthesis CL(i-12:0/i-14:0/a-13:0/i-24:0) (SMP51744); Cardiolipin Biosynthesis CL(i-12:0/i-14:0/a-15:0/18:2(9Z,11Z)) (SMP51745); Cardiolipin Biosynthesis CL(i-12:0/i-14:0/a-15:0/a-13:0) (SMP51746); Cardiolipin Biosynthesis CL(i-12:0/i-14:0/a-15:0/a-15:0) (SMP51747); Cardiolipin Biosynthesis CL(i-12:0/i-14:0/a-15:0/a-17:0) (SMP51748); Cardiolipin Biosynthesis CL(i-12:0/i-14:0/a-15:0/a-21:0) (SMP51749); Cardiolipin Biosynthesis CL(i-12:0/i-14:0/a-15:0/a-25:0) (SMP51750); Cardiolipin Biosynthesis CL(i-12:0/i-14:0/a-15:0/i-12:0) (SMP51751); Cardiolipin Biosynthesis CL(i-12:0/i-14:0/a-15:0/i-13:0) (SMP51752); Cardiolipin Biosynthesis CL(i-12:0/i-14:0/a-15:0/i-14:0) (SMP51753); Cardiolipin Biosynthesis CL(i-12:0/i-14:0/a-15:0/i-15:0) (SMP51754); Cardiolipin Biosynthesis CL(i-12:0/i-14:0/a-15:0/i-16:0) (SMP51755); Cardiolipin Biosynthesis CL(i-12:0/i-14:0/a-15:0/i-17:0) (SMP51756); Cardiolipin Biosynthesis CL(i-12:0/i-14:0/a-15:0/i-18:0) (SMP51757); Cardiolipin Biosynthesis CL(i-12:0/i-14:0/a-15:0/i-19:0) (SMP51758); Cardiolipin Biosynthesis CL(i-12:0/i-14:0/a-15:0/i-20:0) (SMP51759); Cardiolipin Biosynthesis CL(i-12:0/i-14:0/a-15:0/i-21:0) (SMP51760); Cardiolipin Biosynthesis CL(i-12:0/i-14:0/a-15:0/i-22:0) (SMP51761); Cardiolipin Biosynthesis CL(i-12:0/i-14:0/a-15:0/i-24:0) (SMP51762); Cardiolipin Biosynthesis CL(i-12:0/i-14:0/a-17:0/18:2(9Z,11Z)) (SMP51763); Cardiolipin Biosynthesis CL(i-12:0/i-14:0/a-17:0/a-13:0) (SMP51764); Cardiolipin Biosynthesis CL(i-12:0/i-14:0/a-17:0/a-15:0) (SMP51765); Cardiolipin Biosynthesis CL(i-12:0/i-14:0/a-17:0/a-17:0) (SMP51766); Cardiolipin Biosynthesis CL(i-12:0/i-14:0/a-17:0/a-21:0) (SMP51767); Cardiolipin Biosynthesis CL(i-12:0/i-14:0/a-17:0/a-25:0) (SMP51768); Cardiolipin Biosynthesis CL(i-12:0/i-14:0/a-17:0/i-12:0) (SMP51769); Cardiolipin Biosynthesis CL(i-12:0/i-14:0/a-17:0/i-13:0) (SMP51770); Cardiolipin Biosynthesis CL(i-12:0/i-14:0/a-17:0/i-14:0) (SMP51771); Cardiolipin Biosynthesis CL(i-12:0/i-14:0/a-17:0/i-15:0) (SMP51772); Cardiolipin Biosynthesis CL(i-12:0/i-14:0/a-17:0/i-16:0) (SMP51773); Cardiolipin Biosynthesis CL(i-12:0/i-14:0/a-17:0/i-17:0) (SMP51774); Cardiolipin Biosynthesis CL(i-12:0/i-14:0/a-17:0/i-18:0) (SMP51775); Cardiolipin Biosynthesis CL(i-12:0/i-14:0/a-17:0/i-19:0) (SMP51776); Cardiolipin Biosynthesis CL(i-12:0/i-14:0/a-17:0/i-20:0) (SMP51777); Cardiolipin Biosynthesis CL(i-12:0/i-14:0/a-17:0/i-21:0) (SMP51778); Cardiolipin Biosynthesis CL(i-12:0/i-14:0/a-17:0/i-22:0) (SMP51779); Cardiolipin Biosynthesis CL(i-12:0/i-14:0/a-17:0/i-24:0) (SMP51780); Cardiolipin Biosynthesis CL(i-12:0/i-14:0/a-21:0/18:2(9Z,11Z)) (SMP51781); Cardiolipin Biosynthesis CL(i-12:0/i-14:0/a-21:0/a-13:0) (SMP51782); Cardiolipin Biosynthesis CL(i-12:0/i-14:0/a-21:0/a-15:0) (SMP51783); Cardiolipin Biosynthesis CL(i-12:0/i-14:0/a-21:0/a-17:0) (SMP51784); Cardiolipin Biosynthesis CL(i-12:0/i-14:0/a-21:0/a-21:0) (SMP51785); Cardiolipin Biosynthesis CL(i-12:0/i-14:0/a-21:0/a-25:0) (SMP51786); Cardiolipin Biosynthesis CL(i-12:0/i-14:0/a-21:0/i-12:0) (SMP51787); Cardiolipin Biosynthesis CL(i-12:0/i-14:0/a-21:0/i-13:0) (SMP51788); Cardiolipin Biosynthesis CL(i-12:0/i-14:0/a-21:0/i-14:0) (SMP51789); Cardiolipin Biosynthesis CL(i-12:0/i-14:0/a-21:0/i-15:0) (SMP51790); Cardiolipin Biosynthesis CL(i-12:0/i-14:0/a-21:0/i-16:0) (SMP51791); Cardiolipin Biosynthesis CL(i-12:0/i-14:0/a-21:0/i-17:0) (SMP51792); Cardiolipin Biosynthesis CL(i-12:0/i-14:0/a-21:0/i-18:0) (SMP51793); Cardiolipin Biosynthesis CL(i-12:0/i-14:0/a-21:0/i-19:0) (SMP51794); Cardiolipin Biosynthesis CL(i-12:0/i-14:0/a-21:0/i-20:0) (SMP51795); Cardiolipin Biosynthesis CL(i-12:0/i-14:0/a-21:0/i-21:0) (SMP51796); Cardiolipin Biosynthesis CL(i-12:0/i-14:0/a-21:0/i-22:0) (SMP51797); Cardiolipin Biosynthesis CL(i-12:0/i-14:0/a-21:0/i-24:0) (SMP51798); Cardiolipin Biosynthesis CL(i-12:0/i-14:0/a-25:0/18:2(9Z,11Z)) (SMP51799); Cardiolipin Biosynthesis CL(i-12:0/i-14:0/a-25:0/a-13:0) (SMP51800); Cardiolipin Biosynthesis CL(i-12:0/i-14:0/a-25:0/a-15:0) (SMP51801); Cardiolipin Biosynthesis CL(i-12:0/i-14:0/a-25:0/a-17:0) (SMP51802); Cardiolipin Biosynthesis CL(i-12:0/i-14:0/a-25:0/a-21:0) (SMP51803); Cardiolipin Biosynthesis CL(i-12:0/i-14:0/a-25:0/a-25:0) (SMP51804); Cardiolipin Biosynthesis CL(i-12:0/i-14:0/a-25:0/i-12:0) (SMP51805); Cardiolipin Biosynthesis CL(i-12:0/i-14:0/a-25:0/i-13:0) (SMP51806); Cardiolipin Biosynthesis CL(i-12:0/i-14:0/a-25:0/i-14:0) (SMP51807); Cardiolipin Biosynthesis CL(i-12:0/i-14:0/a-25:0/i-15:0) (SMP51808); Cardiolipin Biosynthesis CL(i-12:0/i-14:0/a-25:0/i-16:0) (SMP51809); Cardiolipin Biosynthesis CL(i-12:0/i-14:0/a-25:0/i-17:0) (SMP51810); Cardiolipin Biosynthesis CL(i-12:0/i-14:0/a-25:0/i-18:0) (SMP51811); Cardiolipin Biosynthesis CL(i-12:0/i-14:0/a-25:0/i-19:0) (SMP51812); Cardiolipin Biosynthesis CL(i-12:0/i-14:0/a-25:0/i-20:0) (SMP51813); Cardiolipin Biosynthesis CL(i-12:0/i-14:0/a-25:0/i-21:0) (SMP51814); Cardiolipin Biosynthesis CL(i-12:0/i-14:0/a-25:0/i-22:0) (SMP51815); Cardiolipin Biosynthesis CL(i-12:0/i-14:0/a-25:0/i-24:0) (SMP51816); Cardiolipin Biosynthesis CL(i-12:0/i-14:0/i-12:0/18:2(9Z,11Z)) (SMP51817); Cardiolipin Biosynthesis CL(i-12:0/i-14:0/i-12:0/a-13:0) (SMP51818); Cardiolipin Biosynthesis CL(i-12:0/i-14:0/i-12:0/a-15:0) (SMP51819); Cardiolipin Biosynthesis CL(i-12:0/i-14:0/i-12:0/a-17:0) (SMP51820); Cardiolipin Biosynthesis CL(i-12:0/i-14:0/i-12:0/a-21:0) (SMP51821); Cardiolipin Biosynthesis CL(i-12:0/i-14:0/i-12:0/a-25:0) (SMP51822); Cardiolipin Biosynthesis CL(i-12:0/i-14:0/i-12:0/i-12:0) (SMP51823); Cardiolipin Biosynthesis CL(i-12:0/i-14:0/i-12:0/i-13:0) (SMP51824); Cardiolipin Biosynthesis CL(i-12:0/i-14:0/i-12:0/i-14:0) (SMP51825); Cardiolipin Biosynthesis CL(i-12:0/i-14:0/i-12:0/i-15:0) (SMP51826); Cardiolipin Biosynthesis CL(i-12:0/i-14:0/i-12:0/i-16:0) (SMP51827); Cardiolipin Biosynthesis CL(i-12:0/i-14:0/i-12:0/i-17:0) (SMP51828); Cardiolipin Biosynthesis CL(i-12:0/i-14:0/i-12:0/i-18:0) (SMP51829); Cardiolipin Biosynthesis CL(i-12:0/i-14:0/i-12:0/i-19:0) (SMP51830); Cardiolipin Biosynthesis CL(i-12:0/i-14:0/i-12:0/i-20:0) (SMP51831); Cardiolipin Biosynthesis CL(i-12:0/i-14:0/i-12:0/i-21:0) (SMP51832); Cardiolipin Biosynthesis CL(i-12:0/i-14:0/i-12:0/i-22:0) (SMP51833); Cardiolipin Biosynthesis CL(i-12:0/i-14:0/i-12:0/i-24:0) (SMP51834); Cardiolipin Biosynthesis CL(i-12:0/i-14:0/i-13:0/18:2(9Z,11Z)) (SMP51835); Cardiolipin Biosynthesis CL(i-12:0/i-14:0/i-13:0/a-13:0) (SMP51836); Cardiolipin Biosynthesis CL(i-12:0/i-14:0/i-13:0/a-15:0) (SMP51837); Cardiolipin Biosynthesis CL(i-12:0/i-14:0/i-13:0/a-17:0) (SMP51838); Cardiolipin Biosynthesis CL(i-12:0/i-14:0/i-13:0/a-21:0) (SMP51839); Cardiolipin Biosynthesis CL(i-12:0/i-14:0/i-13:0/a-25:0) (SMP51840); Cardiolipin Biosynthesis CL(i-12:0/i-14:0/i-13:0/i-12:0) (SMP51841); Cardiolipin Biosynthesis CL(i-12:0/i-14:0/i-13:0/i-13:0) (SMP51842); Cardiolipin Biosynthesis CL(i-12:0/i-14:0/i-13:0/i-14:0) (SMP51843); Cardiolipin Biosynthesis CL(i-12:0/i-14:0/i-13:0/i-15:0) (SMP51844); Cardiolipin Biosynthesis CL(i-12:0/i-14:0/i-13:0/i-16:0) (SMP51845); Cardiolipin Biosynthesis CL(i-12:0/i-14:0/i-13:0/i-17:0) (SMP51846); Cardiolipin Biosynthesis CL(i-12:0/i-14:0/i-13:0/i-18:0) (SMP51847); Cardiolipin Biosynthesis CL(i-12:0/i-14:0/i-13:0/i-19:0) (SMP51848); Cardiolipin Biosynthesis CL(i-12:0/i-14:0/i-13:0/i-20:0) (SMP51849); Cardiolipin Biosynthesis CL(i-12:0/i-14:0/i-13:0/i-21:0) (SMP51850); Cardiolipin Biosynthesis CL(i-12:0/i-14:0/i-13:0/i-22:0) (SMP51851); Cardiolipin Biosynthesis CL(i-12:0/i-14:0/i-13:0/i-24:0) (SMP51852); Cardiolipin Biosynthesis CL(i-12:0/i-14:0/i-14:0/18:2(9Z,11Z)) (SMP51853); Cardiolipin Biosynthesis CL(i-12:0/i-14:0/i-14:0/a-13:0) (SMP51854); Cardiolipin Biosynthesis CL(i-12:0/i-14:0/i-14:0/a-15:0) (SMP51855); Cardiolipin Biosynthesis CL(i-12:0/i-14:0/i-14:0/a-17:0) (SMP51856); Cardiolipin Biosynthesis CL(i-12:0/i-14:0/i-14:0/a-21:0) (SMP51857); Cardiolipin Biosynthesis CL(i-12:0/i-14:0/i-14:0/a-25:0) (SMP51858); Cardiolipin Biosynthesis CL(i-12:0/i-14:0/i-14:0/i-12:0) (SMP51859); Cardiolipin Biosynthesis CL(i-12:0/i-14:0/i-14:0/i-13:0) (SMP51860); Cardiolipin Biosynthesis CL(i-12:0/i-14:0/i-14:0/i-14:0) (SMP51861); Cardiolipin Biosynthesis CL(i-12:0/i-14:0/i-14:0/i-15:0) (SMP51862); Cardiolipin Biosynthesis CL(i-12:0/i-14:0/i-14:0/i-16:0) (SMP51863); Cardiolipin Biosynthesis CL(i-12:0/i-14:0/i-14:0/i-17:0) (SMP51864); Cardiolipin Biosynthesis CL(i-12:0/i-14:0/i-14:0/i-18:0) (SMP51865); Cardiolipin Biosynthesis CL(i-12:0/i-14:0/i-14:0/i-19:0) (SMP51866); Cardiolipin Biosynthesis CL(i-12:0/i-14:0/i-14:0/i-20:0) (SMP51867); Cardiolipin Biosynthesis CL(i-12:0/i-14:0/i-14:0/i-21:0) (SMP51868); Cardiolipin Biosynthesis CL(i-12:0/i-14:0/i-14:0/i-22:0) (SMP51869); Cardiolipin Biosynthesis CL(i-12:0/i-14:0/i-14:0/i-24:0) (SMP51870); Cardiolipin Biosynthesis CL(i-12:0/i-14:0/i-15:0/18:2(9Z,11Z)) (SMP51871); Cardiolipin Biosynthesis CL(i-12:0/i-14:0/i-15:0/a-13:0) (SMP51872); Cardiolipin Biosynthesis CL(i-12:0/i-14:0/i-15:0/a-15:0) (SMP51873); Cardiolipin Biosynthesis CL(i-12:0/i-14:0/i-15:0/a-17:0) (SMP51874); Cardiolipin Biosynthesis CL(i-12:0/i-14:0/i-15:0/a-21:0) (SMP51875); Cardiolipin Biosynthesis CL(i-12:0/i-14:0/i-15:0/a-25:0) (SMP51876); Cardiolipin Biosynthesis CL(i-12:0/i-14:0/i-15:0/i-12:0) (SMP51877); Cardiolipin Biosynthesis CL(i-12:0/i-14:0/i-15:0/i-13:0) (SMP51878); Cardiolipin Biosynthesis CL(i-12:0/i-14:0/i-15:0/i-14:0) (SMP51879); Cardiolipin Biosynthesis CL(i-12:0/i-14:0/i-15:0/i-15:0) (SMP51880); Cardiolipin Biosynthesis CL(i-12:0/i-14:0/i-15:0/i-16:0) (SMP51881); Cardiolipin Biosynthesis CL(i-12:0/i-14:0/i-15:0/i-17:0) (SMP51882); Cardiolipin Biosynthesis CL(i-12:0/i-14:0/i-15:0/i-18:0) (SMP51883); Cardiolipin Biosynthesis CL(i-12:0/i-14:0/i-15:0/i-19:0) (SMP51884); Cardiolipin Biosynthesis CL(i-12:0/i-14:0/i-15:0/i-20:0) (SMP51885); Cardiolipin Biosynthesis CL(i-12:0/i-14:0/i-15:0/i-21:0) (SMP51886); Cardiolipin Biosynthesis CL(i-12:0/i-14:0/i-15:0/i-22:0) (SMP51887); Cardiolipin Biosynthesis CL(i-12:0/i-14:0/i-15:0/i-24:0) (SMP51888); Cardiolipin Biosynthesis CL(i-12:0/i-14:0/i-16:0/18:2(9Z,11Z)) (SMP51889); Cardiolipin Biosynthesis CL(i-12:0/i-14:0/i-16:0/a-13:0) (SMP51890); Cardiolipin Biosynthesis CL(i-12:0/i-14:0/i-16:0/a-15:0) (SMP51891); Cardiolipin Biosynthesis CL(i-12:0/i-14:0/i-16:0/a-17:0) (SMP51892); Cardiolipin Biosynthesis CL(i-12:0/i-14:0/i-16:0/a-21:0) (SMP51893); Cardiolipin Biosynthesis CL(i-12:0/i-14:0/i-16:0/a-25:0) (SMP51894); Cardiolipin Biosynthesis CL(i-12:0/i-14:0/i-16:0/i-12:0) (SMP51895); Cardiolipin Biosynthesis CL(i-12:0/i-14:0/i-16:0/i-13:0) (SMP51896); Cardiolipin Biosynthesis CL(i-12:0/i-14:0/i-16:0/i-14:0) (SMP51897); Cardiolipin Biosynthesis CL(i-12:0/i-14:0/i-16:0/i-15:0) (SMP51898); Cardiolipin Biosynthesis CL(i-12:0/i-14:0/i-16:0/i-16:0) (SMP51899); Cardiolipin Biosynthesis CL(i-12:0/i-14:0/i-16:0/i-17:0) (SMP51900); Cardiolipin Biosynthesis CL(i-12:0/i-14:0/i-16:0/i-18:0) (SMP51901); Cardiolipin Biosynthesis CL(i-12:0/i-14:0/i-16:0/i-19:0) (SMP51902); Cardiolipin Biosynthesis CL(i-12:0/i-14:0/i-16:0/i-20:0) (SMP51903); Cardiolipin Biosynthesis CL(i-12:0/i-14:0/i-16:0/i-21:0) (SMP51904); Cardiolipin Biosynthesis CL(i-12:0/i-14:0/i-16:0/i-22:0) (SMP51905); Cardiolipin Biosynthesis CL(i-12:0/i-14:0/i-16:0/i-24:0) (SMP51906); Cardiolipin Biosynthesis CL(i-12:0/i-14:0/i-17:0/18:2(9Z,11Z)) (SMP51907); Cardiolipin Biosynthesis CL(i-12:0/i-14:0/i-17:0/a-13:0) (SMP51908); Cardiolipin Biosynthesis CL(i-12:0/i-14:0/i-17:0/a-15:0) (SMP51909); Cardiolipin Biosynthesis CL(i-12:0/i-14:0/i-17:0/a-17:0) (SMP51910); Cardiolipin Biosynthesis CL(i-12:0/i-14:0/i-17:0/a-21:0) (SMP51911); Cardiolipin Biosynthesis CL(i-12:0/i-14:0/i-17:0/a-25:0) (SMP51912); Cardiolipin Biosynthesis CL(i-12:0/i-14:0/i-17:0/i-12:0) (SMP51913); Cardiolipin Biosynthesis CL(i-12:0/i-14:0/i-17:0/i-13:0) (SMP51914); Cardiolipin Biosynthesis CL(i-12:0/i-14:0/i-17:0/i-14:0) (SMP51915); Cardiolipin Biosynthesis CL(i-12:0/i-14:0/i-17:0/i-15:0) (SMP51916); Cardiolipin Biosynthesis CL(i-12:0/i-14:0/i-17:0/i-16:0) (SMP51917); Cardiolipin Biosynthesis CL(i-12:0/i-14:0/i-17:0/i-17:0) (SMP51918); Cardiolipin Biosynthesis CL(i-12:0/i-14:0/i-17:0/i-18:0) (SMP51919); Cardiolipin Biosynthesis CL(i-12:0/i-14:0/i-17:0/i-19:0) (SMP51920); Cardiolipin Biosynthesis CL(i-12:0/i-14:0/i-17:0/i-20:0) (SMP51921); Cardiolipin Biosynthesis CL(i-12:0/i-14:0/i-17:0/i-21:0) (SMP51922); Cardiolipin Biosynthesis CL(i-12:0/i-14:0/i-17:0/i-22:0) (SMP51923); Cardiolipin Biosynthesis CL(i-12:0/i-14:0/i-17:0/i-24:0) (SMP51924); Cardiolipin Biosynthesis CL(i-12:0/i-14:0/i-18:0/18:2(9Z,11Z)) (SMP51925); Cardiolipin Biosynthesis CL(i-12:0/i-14:0/i-18:0/a-13:0) (SMP51926); Cardiolipin Biosynthesis CL(i-12:0/i-14:0/i-18:0/a-15:0) (SMP51927); Cardiolipin Biosynthesis CL(i-12:0/i-14:0/i-18:0/a-17:0) (SMP51928); Cardiolipin Biosynthesis CL(i-12:0/i-14:0/i-18:0/a-21:0) (SMP51929); Cardiolipin Biosynthesis CL(i-12:0/i-14:0/i-18:0/a-25:0) (SMP51930); Cardiolipin Biosynthesis CL(i-12:0/i-14:0/i-18:0/i-12:0) (SMP51931); Cardiolipin Biosynthesis CL(i-12:0/i-14:0/i-18:0/i-13:0) (SMP51932); Cardiolipin Biosynthesis CL(i-12:0/i-14:0/i-18:0/i-14:0) (SMP51933); Cardiolipin Biosynthesis CL(i-12:0/i-14:0/i-18:0/i-15:0) (SMP51934); Cardiolipin Biosynthesis CL(i-12:0/i-14:0/i-18:0/i-16:0) (SMP51935); Cardiolipin Biosynthesis CL(i-12:0/i-14:0/i-18:0/i-17:0) (SMP51936); Cardiolipin Biosynthesis CL(i-12:0/i-14:0/i-18:0/i-18:0) (SMP51937); Cardiolipin Biosynthesis CL(i-12:0/i-14:0/i-18:0/i-19:0) (SMP51938); Cardiolipin Biosynthesis CL(i-12:0/i-14:0/i-18:0/i-20:0) (SMP51939); Cardiolipin Biosynthesis CL(i-12:0/i-14:0/i-18:0/i-21:0) (SMP51940); Cardiolipin Biosynthesis CL(i-12:0/i-14:0/i-18:0/i-22:0) (SMP51941); Cardiolipin Biosynthesis CL(i-12:0/i-14:0/i-18:0/i-24:0) (SMP51942); Cardiolipin Biosynthesis CL(i-12:0/i-14:0/i-19:0/18:2(9Z,11Z)) (SMP51943); Cardiolipin Biosynthesis CL(i-12:0/i-14:0/i-19:0/a-13:0) (SMP51944); Cardiolipin Biosynthesis CL(i-12:0/i-14:0/i-19:0/a-15:0) (SMP51945); Cardiolipin Biosynthesis CL(i-12:0/i-14:0/i-19:0/a-17:0) (SMP51946); Cardiolipin Biosynthesis CL(i-12:0/i-14:0/i-19:0/a-21:0) (SMP51947); Cardiolipin Biosynthesis CL(i-12:0/i-14:0/i-19:0/a-25:0) (SMP51948); Cardiolipin Biosynthesis CL(i-12:0/i-14:0/i-19:0/i-12:0) (SMP51949); Cardiolipin Biosynthesis CL(i-12:0/i-14:0/i-19:0/i-13:0) (SMP51950); Cardiolipin Biosynthesis CL(i-12:0/i-14:0/i-19:0/i-14:0) (SMP51951); Cardiolipin Biosynthesis CL(i-12:0/i-14:0/i-19:0/i-15:0) (SMP51952); Cardiolipin Biosynthesis CL(i-12:0/i-14:0/i-19:0/i-16:0) (SMP51953); Cardiolipin Biosynthesis CL(i-12:0/i-14:0/i-19:0/i-17:0) (SMP51954); Cardiolipin Biosynthesis CL(i-12:0/i-14:0/i-19:0/i-18:0) (SMP51955); Cardiolipin Biosynthesis CL(i-12:0/i-14:0/i-19:0/i-19:0) (SMP51956); Cardiolipin Biosynthesis CL(i-12:0/i-14:0/i-19:0/i-20:0) (SMP51957); Cardiolipin Biosynthesis CL(i-12:0/i-14:0/i-19:0/i-21:0) (SMP51958); Cardiolipin Biosynthesis CL(i-12:0/i-14:0/i-19:0/i-22:0) (SMP51959); Cardiolipin Biosynthesis CL(i-12:0/i-14:0/i-19:0/i-24:0) (SMP51960); Cardiolipin Biosynthesis CL(i-12:0/i-14:0/i-20:0/18:2(9Z,11Z)) (SMP51961); Cardiolipin Biosynthesis CL(i-12:0/i-14:0/i-20:0/a-13:0) (SMP51962); Cardiolipin Biosynthesis CL(i-12:0/i-14:0/i-20:0/a-15:0) (SMP51963); Cardiolipin Biosynthesis CL(i-12:0/i-14:0/i-20:0/a-17:0) (SMP51964); Cardiolipin Biosynthesis CL(i-12:0/i-14:0/i-20:0/a-21:0) (SMP51965); Cardiolipin Biosynthesis CL(i-12:0/i-14:0/i-20:0/a-25:0) (SMP51966)

Protein: Glycerol-3-phosphate acyltransferase 1, mitochondrial (gene GPAM, UniProt Q9HCL2, HMDBP00838, locus 10q25.2); also called GPAT-1 (part 42 of 163)